Cardiolipin Biosynthesis CL(i-16:0/17:0/18:0/i-22:0) (SMP0237836, PW239582)

Organism: Homo sapiens
Category: Metabolite Pathway / Metabolic

Description:
Cardiolipin (CL) is an important component of the inner mitochondrial membrane where it constitutes about 20% of the total lipid composition. It is essential for the optimal function of numerous enzymes that are involved in mitochondrial energy metabolism (Wikipedia). Cardiolipin biosynthesis occurs mainly in the mitochondria, but there also exists an alternative synthesis route for CDP-diacylglycerol that takes place in the endoplasmic reticulum. This second route may supplement this pathway. All membrane-localized enzymes are coloured dark green in the image. First, dihydroxyacetone phosphate (or glycerone phosphate) from glycolysis is used by the cytosolic enzyme glycerol-3-phosphate dehydrogenase [NAD(+)] to synthesize sn-glycerol 3-phosphate. Second, the mitochondrial outer membrane enzyme glycerol-3-phosphate acyltransferase esterifies an acyl-group to the sn-1 position of sn-glycerol 3-phosphate to form 1-acyl-sn-glycerol 3-phosphate (lysophosphatidic acid or LPA). Third, the enzyme 1-acyl-sn-glycerol-3-phosphate acyltransferase converts LPA into phosphatidic acid (PA or 1,2-diacyl-sn-glycerol 3-phosphate) by esterifying an acyl-group to the sn-2 position of the glycerol backbone. PA is then transferred to the inner mitochondrial membrane to continue cardiolipin synthesis. Fourth, magnesium-dependent phosphatidate cytidylyltransferase catalyzes the conversion of PA into CDP-diacylglycerol. Fifth, CDP-diacylglycerol--glycerol-3-phosphate 3-phosphatidyltransferase synthesizes phosphatidylglycerophosphate (PGP). Sixth, phosphatidylglycerophosphatase and protein-tyrosine phosphatase dephosphorylates PGP to form phosphatidylglycerol (PG). Last, cardiolipin synthase catalyzes the synthesis of cardiolipin by transferring a phosphatidyl group from a second CDP-diacylglycerol to PG. It requires a divalent metal cation cofactor.

Proteins:
Glycerol-3-phosphate dehydrogenase [NAD(+)], cytoplasmic (GPD1, P21695); 1-Acyl-sn-glycerol-3-phosphate acyltransferase epsilon (AGPAT5, Q9NUQ2); Phosphatidate cytidylyltransferase 2 (CDS2, O95674); CDP-diacylglycerol--glycerol-3-phosphate 3-phosphatidyltransferase, mitochondrial (PGS1, Q32NB8); Phosphatidylglycerophosphatase and protein-tyrosine phosphatase 1 (PTPMT1, Q8WUK0); Cardiolipin synthase (CRLS1, Q9UJA2); Glycerol-3-phosphate acyltransferase

Genes in the diagram:
GPAM

Metabolites:
Coenzyme A; Cytidine monophosphate; Cytidine triphosphate; Dihydroxyacetone phosphate; Glycerol 3-phosphate; Heptadecanoyl-CoA; Hydrogen Ion; Isohexadecanoyl-CoA; NAD; NADH; PG(16:0/16:0); Phosphate; Pyrophosphate; Water

Reactions among these elements:
1. Dihydroxyacetone phosphate + NADH => Glycerol 3-phosphate + NAD; enzyme: Glycerol-3-phosphate dehydrogenase [NAD(+)], cytoplasmic (GPD1)

References:
PMID 16678169, PMID 21173190, PMID 22409430, PMID 18238778, PMID 24549054, PMID 7772607, PMID 14702039, PMID 17974005